Nitrogen cycle - Anaeromyxobacter sp. K
KEGG pathway ank01310
Organism: Anaeromyxobacter sp. K (Prokaryotes > Bacteria > Myxococcota > Anaeromyxobacter)
The steps and any description are KEGG's general ones. This genome's genes are matched to them by orthology.
Only part of this genome's gene assignments is listed here.
Class: Pathway map

## Reactions
* Nitrogen => Ammonia. 16 ATP + Nitrogen + 8 Reduced ferredoxin + 8 H+ + 16 H2O <=> 16 Orthophosphate + 16 ADP + 8 Oxidized ferredoxin + 2 Ammonia + Hydrogen (R05185, EC 1.18.6.1). Catalysed by nitrogenase molybdenum-iron protein alpha chain: AnaeK_3204; nitrogenase iron protein NifH: AnaeK_3203.
* Nitrite => Ammonia. Ammonia + 2 H2O + 6 Ferricytochrome c <=> Nitrite + 6 Ferrocytochrome c + 6 H+ (R05712, EC 1.7.2.2). Catalysed by nitrite reductase (cytochrome c-552): AnaeK_2987.

## Modules complete in this genome
* Dissimilatory nitrate reduction, nitrate => ammonia (M00530)
